One subsystem of Model Exported from COBRA Toolbox (emilpaulitz/PCM), a genome-scale metabolic model of an organism or community that the file does not name: 7 reactions and 4 genes.

1. riboflavin synthase; 2.5.1.9
   2 6,7-Dimethyl-8-(D-ribityl)lumazine + 249.794 prot_G00638 => Riboflavin + 5-Amino-6-(1-D-ribitylamino)uracil  (chloroplast)
   Genes: ATws_4_2G20500

2. 5-amino-6-(5-phospho-D-ribitylamino)uracil phosphohydrolase (reversible), EC 3.1.3.104
   Orthophosphate + 2 H+, proton + 5-Amino-6-(1-D-ribitylamino)uracil + 3.51756 prot_G00981 => H2O, water + 5-Amino-6-(5'-phospho-D-ribitylamino)uracil  (chloroplast)
   Genes: ATws_4_4G18990

3. GTP 7,8-8,9-dihydrolase (diphosphate-forming), EC 3.5.4.25
   4 H2O, water + Guanosine triphosphate + 0.0316596 prot_G01225 => 2 Orthophosphate + Formate + H+, proton + 2,5-Diamino-6-(5-phospho-D-ribosylamino)pyrimidin-4(3H)-one  (chloroplast)
   Genes: ATws_4_5G62640

4. GTP 7,8-8,9-dihydrolase (diphosphate-forming) (reversible), EC 3.5.4.25
   2 Orthophosphate + Formate + H+, proton + 2,5-Diamino-6-(5-phospho-D-ribosylamino)pyrimidin-4(3H)-one + 0.0316596 prot_G01225 => 4 H2O, water + Guanosine triphosphate  (chloroplast)
   Genes: ATws_4_5G62640

5. diaminohydroxyphosphoribosylaminopyrimidine deaminase; 3.5.4.26
   H2O, water + H+, proton + 2,5-Diamino-6-(5-phospho-D-ribosylamino)pyrimidin-4(3H)-one + 2.45614 prot_G01055 => 5-Amino-6-(5'-phosphoribosylamino)uracil + Ammonia  (chloroplast)
   Genes: ATws_4_4G28120

6. aminodioxyphosphoribosylaminopyrimidine reductase; 1.1.1.193
   NADPH + H+, proton + 5-Amino-6-(5'-phosphoribosylamino)uracil + 1.67493 prot_G01055 => NADP+ + 5-Amino-6-(5'-phospho-D-ribitylamino)uracil  (chloroplast)
   Genes: ATws_4_4G28120

7. 5-amino-6-(5-phospho-D-ribitylamino)uracil phosphohydrolase, EC 3.1.3.104
   H2O, water + 5-Amino-6-(5'-phospho-D-ribitylamino)uracil + 3.51756 prot_G00981 => Orthophosphate + 2 H+, proton + 5-Amino-6-(1-D-ribitylamino)uracil  (chloroplast)
   Genes: ATws_4_4G18990

Subsystem: MetaCyc:flavin biosynthesis I (bacteria and plants)